# Cardiolipin Biosynthesis CL(a-13:0/a-17:0/18:2(9Z,11Z)/i-19:0)[rac] (SMP0418633, PW431587)

Organism: Mus musculus
Category: Metabolite Pathway / Metabolic
Propagated by homology from PW371931

## Reactions among these elements
1. Dihydroxyacetone phosphate + NADH => Glycerol 3-phosphate + NAD; catalyst: Glycerol-3-phosphate dehydrogenase [NAD(+)], cytoplasmic (Gpd1)
2. Anteisotridecanoyl-CoA + Glycerol 3-phosphate => Coenzyme A + LysoPA(a-13:0/0:0); catalyst: Glycerol-3-phosphate acyltransferase
3. LysoPA(a-13:0/0:0) + Anteisoheptadecanoyl-CoA => PA(a-13:0/a-17:0) + Coenzyme A; catalyst: 1-Acyl-sn-glycerol-3-phosphate acyltransferase epsilon
4. Cytidine triphosphate + PA(a-13:0/a-17:0) => Pyrophosphate + CDP-DG(a-13:0/a-17:0); catalyst: Phosphatidate cytidylyltransferase 2
5. CDP-DG(a-13:0/a-17:0) + Glycerol 3-phosphate => PGP(a-13:0/a-17:0) + Cytidine monophosphate; catalyst: CDP-diacylglycerol--glycerol-3-phosphate 3-phosphatidyltransferase, mitochondrial

## Proteins
Glycerol-3-phosphate dehydrogenase [NAD(+)], cytoplasmic (Gpd1, P13707); Glycerol-3-phosphate dehydrogenase [NAD(+)], cytoplasmic (Gpd1, Q5DTS5); 1-Acyl-sn-glycerol-3-phosphate acyltransferase epsilon (Agpat5, Q9D1E8); 1-acyl-sn-glycerol-3-phosphate acyltransferase epsilon (Agpat5, Q8CGN6); Phosphatidate cytidylyltransferase 2 (Cds2, Q99L43); Phosphatidate cytidylyltransferase 2 (Cds2, Q6NSU1); CDP-diacylglycerol--glycerol-3-phosphate 3-phosphatidyltransferase, mitochondrial (Pgs1, Q8BHF7); CDP-diacylglycerol--glycerol-3-phosphate 3-phosphatidyltransferase, mitochondrial (Pgs1, Q8R4R7); Phosphatidylglycerophosphatase and protein-tyrosine phosphatase 1 (Ptpmt1, Q66GT5); Phosphatidylglycerophosphatase and protein-tyrosine phosphatase 1 (Ptpmt1, Q9D622); Glycerol-3-phosphate acyltransferase; Cardiolipin synthase

## Genes in the diagram
Gpam, Crls1

## Metabolites
Anteisoheptadecanoyl-CoA; Anteisotridecanoyl-CoA; CDP-DG(18:2(9Z,11Z)/i-19:0); CDP-DG(a-13:0/a-17:0); Coenzyme A; Cytidine monophosphate; Cytidine triphosphate; Dihydroxyacetone phosphate; Glycerol 3-phosphate; Hydrogen Ion; LysoPA(a-13:0/0:0); NAD; NADH; PA(a-13:0/a-17:0); PG(16:0/16:0); PGP(a-13:0/a-17:0); Phosphate; Pyrophosphate; Water

## Summary
Cardiolipin (CL) is an important component of the inner mitochondrial membrane where it constitutes about 20% of the total lipid composition. It is essential for the optimal function of numerous enzymes that are involved in mitochondrial energy metabolism (Wikipedia). Cardiolipin biosynthesis occurs mainly in the mitochondria, but there also exists an alternative synthesis route for CDP-diacylglycerol that takes place in the endoplasmic reticulum. This second route may supplement this pathway. All membrane-localized enzymes are coloured dark green in the image. First, dihydroxyacetone phosphate (or glycerone phosphate) from glycolysis is used by the cytosolic enzyme glycerol-3-phosphate dehydrogenase [NAD(+)] to synthesize sn-glycerol 3-phosphate. Second, the mitochondrial outer membrane enzyme glycerol-3-phosphate acyltransferase esterifies an acyl-group to the sn-1 position of sn-glycerol 3-phosphate to form 1-acyl-sn-glycerol 3-phosphate (lysophosphatidic acid or LPA). Third, the enzyme 1-acyl-sn-glycerol-3-phosphate acyltransferase converts LPA into phosphatidic acid (PA or 1,2-diacyl-sn-glycerol 3-phosphate) by esterifying an acyl-group to the sn-2 position of the glycerol backbone. PA is then transferred to the inner mitochondrial membrane to continue cardiolipin synthesis. Fourth, magnesium-dependent phosphatidate cytidylyltransferase catalyzes the conversion of PA into CDP-diacylglycerol. Fifth, CDP-diacylglycerol--glycerol-3-phosphate 3-phosphatidyltransferase synthesizes phosphatidylglycerophosphate (PGP). Sixth, phosphatidylglycerophosphatase and protein-tyrosine phosphatase dephosphorylates PGP to form phosphatidylglycerol (PG). Last, cardiolipin synthase catalyzes the synthesis of cardiolipin by transferring a phosphatidyl group from a second CDP-diacylglycerol to PG. It requires a divalent metal cation cofactor.

## References
PMID 3027100, PMID 3755721, PMID 3015943, PMID 1721057, PMID 16682971, PMID 16141072